AAA028P02_SEED_model (celawson87/reverseEcology): Tryptophan metabolism
Organism: an organism or community that the file does not name
3 reactions and 3 genes.
The model file names no subsystems; reactions are grouped by the subsystem or pathway that their identifiers have in BiGG, VMH, KEGG or MetaCyc, so a group may be only a fragment of its pathway.

reaction | equation | compartment | EC | gene rule | PMID
rxn00484_c0: L-Tryptophan decarboxy-lyase | L-Tryptophan + H+ -> Tryptamine + CO2 | cytosol_0 | 4.1.1.28 | kb|g.261692.CDS.21 | -
rxn01930_c0: 3-Hydroxy-L-kynurenine hydrolase | H2O + 3-Hydroxy-L-kynurenine -> H+ + 3-Hydroxyanthranilate + L-Alanine | cytosol_0 | 3.7.1.3 | kb|g.261692.CDS.808 | -
rxn00478_c0: L-tryptophan:oxygen 2,3-oxidoreductase (decyclizing) | L-Tryptophan + O2 -> N-Formylkynurenine | cytosol_0 | 1.13.11.11 | kb|g.261692.CDS.809 | -